SRR9205720.asm1 (Gibbons-Lab/2021_microbiome_course_data): Cofactor and Prosthetic Group Metabolism
Organism: an organism or community that the file does not name
21 reactions and 25 genes.
The model file names no subsystems; reactions are grouped by the subsystem or pathway that their identifiers have in BiGG, VMH, KEGG or MetaCyc, so a group may be only a fragment of its pathway.

- 2-Amino-4-hydroxy-6-(erythro-1,2,3-trihydroxypropyl)dihydropteridine triphosphate + 3 H2O → Dihydroneopterin + 2 H+ + 3 Phosphate in the cytosol. Alkaline phosphatase (Dihydroneopterin), encoded by k141_62_351.
- GTP + 3 H2O → 2 5 Diamino 6 hydroxy 4 5 phosphoribosylamino pyrimidine + Formate + 2 H+ + Diphosphate in the cytosol. GTP cyclohydrolase II, encoded by k141_59_7.
- ATP + GTP → AMP + Guanosine 3'-diphosphate 5'-triphosphate + H+ in the cytosol. ATP:GTP 3'-diphosphotransferase (EC 2.7.6.5), encoded by k141_28_129.
- 6-hydroxymethyl dihydropterin + ATP → 6-hydroxymethyl-dihydropterin pyrophosphate + AMP + H+ in the cytosol. 6-hydroxymethyl-dihydropterin pyrophosphokinase, encoded by k141_78_72.
- ATP + H+ + Lipoate → Lipoyl-AMP + Diphosphate in the cytosol. Lipoate-ATP adenylate transferase, encoded by k141_18_30.
- H2O + NMN → Phosphate + N Ribosylnicotinamide in the cytosol. Nicotinamide ribonucleotide phosphohydrolase, encoded by k141_107_57.
- Phosphate + N Ribosylnicotinamide ⇌ Nicotinamide + Alpha-D-Ribose 1-phosphate + H+ in the cytosol. Purine-nucleoside phosphorylase, encoded by k141_31_14.
- Nicotinate D-ribonucleoside + Phosphate ⇌ Nicotinate + Alpha-D-Ribose 1-phosphate + H+ in the cytosol. Nucleotide phosphatase, encoded by k141_31_14.
- Beta-Alanine + ATP + (R)-Pantoate → AMP + (R)-Pantothenate + Diphosphate + H+ in the cytosol. Pantothenate synthase, encoded by k141_20_17.
- D-4'-Phosphopantothenate + CTP + L-Cysteine → N-((R)-4-Phosphopantothenoyl)-L-cysteine + CMP + Diphosphate + H+ in the cytosol. Phosphopantothenate-cysteine ligase, encoded by k141_41_6.
- ATP + Pyridoxal → ADP + Pyridoxal 5'-phosphate + H+ in the cytosol. Pyridoxal kinase, encoded by k141_106_147.
- ATP + Riboflavin C17H20N4O6 → ADP + FMN C17H19N4O9P + H+ in the cytosol. Riboflavin kinase, encoded by k141_107_93.
- ATP + FMN C17H19N4O9P + H+ → FAD + Diphosphate in the cytosol. FMN adenylyltransferase, encoded by k141_107_93.
- 4-(1-D-Ribitylamino)-5-aminouracil + 3,4-dihydroxy-2-butanone 4-phosphate → 6,7-Dimethyl-8-(1-D-ribityl)lumazine + 2 H2O + Phosphate in the cytosol. Riboflavin synthase, encoded by k141_20_38.
- Fe2+ + Staphyloferrin A ⇌ Iron bound extracellular staphyloferrin A in the extracellular space. Staphyloferrin A Mediated Iron Acquisition, encoded by k141_93_310.
- Fe2+ + Staphyloferrin B ⇌ Iron bound extracellular staphyloferrin B in the extracellular space. Staphyloferrin B Mediated Iron Acquisition, encoded by k141_93_310.
- 2 Superoxide anion + 2 H+ → Hydrogen peroxide + O2 in the cytosol. Superoxide dismutase, encoded by k141_69_266.
- Hydrogen peroxide + Reduced thioredoxin → 2 H2O + Oxidized thioredoxin in the cytosol. Hydrogen peroxide reductase (thioredoxin) (EC 1.11.1.15, 1.11.1.16), encoded by k141_28_155 or k141_4_289 or k141_69_10 or k141_93_120 or k141_99_19 or (k141_28_155 and k141_4_289) or (k141_28_155 and k141_99_19) or (k141_53_75 and k141_93_120) or (k141_53_75 and k141_99_19) or (k141_28_155 and k141_4_289 and k141_99_19) or (k141_4_289 and k141_4_290 and k141_93_120).
- GcvH N6-(lipoyl)lysine + Glycine + H+ → CO2 + S-Aminomethyldihydrolipoylprotein (gcvH) in the cytosol. Glycine-cleavage complex, encoded by k141_103_274 and k141_107_80.
- S-Aminomethyldihydrolipoylprotein (gcvH) + 5,6,7,8-Tetrahydrofolate → Dihydrolipolprotein (gcvH) + 5,10-Methylenetetrahydrofolate + Ammonium in the cytosol. Glycine cleavage complex, encoded by k141_107_80 and k141_53_99.
- Dihydrolipolprotein (gcvH) + NAD+ ⇌ GcvH N6-(lipoyl)lysine + H+ + NADH in the cytosol. Glycine-cleavage complex, encoded by k141_107_80 and k141_18_29.

Genes: k141_62_351, k141_107_93, k141_103_274, k141_107_80, k141_53_99, k141_18_29, k141_59_7, k141_28_129, k141_78_72, k141_18_30, k141_107_57, k141_31_14, k141_20_17, k141_41_6, k141_106_147, k141_20_38, k141_93_310, k141_69_266, k141_28_155, k141_4_289, k141_69_10, k141_93_120, k141_99_19, k141_53_75, k141_4_290